Pathway: Pantothenate and CoA biosynthesis - Sphingobium fuliginis ATCC 27551
KEGG pathway sufl00770
Organism: Sphingobium fuliginis ATCC 27551 (Prokaryotes > Bacteria > Alphaproteobacteria > Sphingobium)
Derived from the reference map by orthology, which does not show that the pathway is active here.
Only part of this genome's gene assignments is listed here.
Class: Metabolism > Metabolism of cofactors and vitamins

[Coenzyme A biosynthesis, pantothenate => CoA (module M00120, complete in this genome)]
Step 1: Pantothenate => D-4'-Phosphopantothenate. Reaction R03018.
Step 2: D-4'-Phosphopantothenate => (R)-4'-Phosphopantothenoyl-L-cysteine. CTP + D-4'-Phosphopantothenate + L-Cysteine <=> CMP + Diphosphate + (R)-4'-Phosphopantothenoyl-L-cysteine (R04231, EC 6.3.2.5). Catalysed by phosphopantothenoylcysteine decarboxylase / phosphopantothenate---cysteine ligase: coaBC (FIL70_13110).
Step 3: (R)-4'-Phosphopantothenoyl-L-cysteine => Pantetheine 4'-phosphate. (R)-4'-Phosphopantothenoyl-L-cysteine <=> Pantetheine 4'-phosphate + CO2 (R03269, EC 4.1.1.36). Catalysed by phosphopantothenoylcysteine decarboxylase / phosphopantothenate---cysteine ligase: coaBC.
Step 4: Pantetheine 4'-phosphate <=> Dephospho-CoA. ATP + Pantetheine 4'-phosphate <=> Diphosphate + Dephospho-CoA (R03035, EC 2.7.7.3). Catalysed by pantetheine-phosphate adenylyltransferase: coaD (FIL70_14240).
Step 5: Dephospho-CoA => CoA. Reaction R00130.

[Pantothenate biosynthesis, 2-oxoisovalerate/spermine => pantothenate (module M00913, partly present)]
Step 1: 3-Methyl-2-oxobutanoic acid => 2-Dehydropantoate. 5,10-Methylenetetrahydrofolate + 3-Methyl-2-oxobutanoic acid + H2O <=> Tetrahydrofolate + 2-Dehydropantoate (R01226, EC 2.1.2.11). Catalysed by 3-methyl-2-oxobutanoate hydroxymethyltransferase: panB (FIL70_01130).
Step 2: 2-Dehydropantoate <=> (R)-Pantoate. Reaction R02472.
Step 3: New starting compound: Spermine => 3-Aminopropanal. Reaction R09076.
Step 4: 3-Aminopropanal => beta-Alanine. 3-Aminopropanal + NAD+ + H2O <=> beta-Alanine + NADH + H+ (R00904, EC 1.2.1.3). Catalysed by aldehyde dehydrogenase (NAD+): FIL70_06385.
Step 5: (R)-Pantoate + beta-Alanine => Pantothenate. ATP + (R)-Pantoate + beta-Alanine <=> AMP + Diphosphate + Pantothenate (R02473, EC 6.3.2.1). Catalysed by pantoate--beta-alanine ligase: FIL70_15620.

[Further reactions]
* Pantetheine 4'-phosphate <=> Dephospho-CoA. Dephospho-CoA + H2O <=> Pantetheine 4'-phosphate + AMP (R03036, EC 3.6.1.9). Catalysed by nucleoside triphosphate diphosphatase: mazG (FIL70_07195).
* Pyruvate => (S)-2-Acetolactate. (S)-2-Acetolactate + CO2 <=> 2 Pyruvate (R00226, EC 2.2.1.6). Catalysed by acetolactate synthase I/III small subunit: ilvN (FIL70_05220).
* (S)-2-Acetolactate => (R)-2,3-Dihydroxy-3-methylbutanoate. (R)-2,3-Dihydroxy-3-methylbutanoate + NADP+ <=> (S)-2-Acetolactate + NADPH + H+ (R04439, EC 1.1.1.86). Catalysed by ketol-acid reductoisomerase: ilvC (FIL70_05215).
* (R)-2,3-Dihydroxy-3-methylbutanoate => 3-Methyl-2-oxobutanoic acid. (R)-2,3-Dihydroxy-3-methylbutanoate <=> 3-Methyl-2-oxobutanoic acid + H2O (R04441, EC 4.2.1.9). Catalysed by dihydroxy-acid dehydratase: ilvD (FIL70_21400).

[Modules complete in this genome]
* Valine/isoleucine biosynthesis, pyruvate => valine / 2-oxobutanoate => isoleucine (M00019)
* Coenzyme A biosynthesis, pantothenate => CoA (M00120)
